# Porphyrin metabolism - Flagellimonas sp. HMM57
KEGG pathway flg00860
Organism: Flagellimonas sp. HMM57 (Prokaryotes > Bacteria > Bacteroidota > Flagellimonas)
The steps and any description are KEGG's general ones. This genome's genes are matched to them by orthology.
Class: Metabolism > Metabolism of cofactors and vitamins

[Heme biosynthesis, plants and bacteria, glutamate => heme (module M00121, partly present)]
1. L-Glutamate => L-Glutamyl-tRNA(Glu). tRNA(Glu) + L-Glutamate + ATP <=> L-Glutamyl-tRNA(Glu) + Diphosphate + AMP (R05578, EC 6.1.1.17). Catalysed by glutamyl-tRNA synthetase: gltX (LV716_07620).
2. L-Glutamyl-tRNA(Glu) => (S)-4-Amino-5-oxopentanoate. L-Glutamyl-tRNA(Glu) + NADPH + H+ <=> (S)-4-Amino-5-oxopentanoate + tRNA(Glu) + NADP+ (R04109, EC 1.2.1.70). Catalysed by glutamyl-tRNA reductase: hemA (LV716_05990), hemA (LV716_06835).
3. (S)-4-Amino-5-oxopentanoate => 5-Aminolevulinate. 5-Aminolevulinate <=> (S)-4-Amino-5-oxopentanoate (R02272, EC 5.4.3.8). Catalysed by glutamate-1-semialdehyde 2,1-aminomutase: hemL (LV716_11130).
4. 5-Aminolevulinate => Porphobilinogen. 2 5-Aminolevulinate <=> Porphobilinogen + 2 H2O (R00036, EC 4.2.1.24). Catalysed by porphobilinogen synthase: hemB (LV716_06875).
5. Porphobilinogen => Hydroxymethylbilane. 4 Porphobilinogen + H2O <=> Hydroxymethylbilane + 4 Ammonia (R00084, EC 2.5.1.61). Catalysed by hydroxymethylbilane synthase: hemC (LV716_06840).
6. Hydroxymethylbilane => Uroporphyrinogen III. Hydroxymethylbilane <=> Uroporphyrinogen III + H2O (R03165, EC 4.2.1.75). Catalysed by uroporphyrinogen-III synthase: LV716_06845, LV716_09870.
7. Uroporphyrinogen III => Coproporphyrinogen III. Reaction R03197. No gene is listed for this step.
8. Coproporphyrinogen III => Protoporphyrinogen IX. Coproporphyrinogen III + Oxygen <=> Protoporphyrinogen IX + 2 CO2 + 2 H2O (R03220, EC 1.3.3.3). Catalysed by coproporphyrinogen III oxidase: hemF (LV716_06865). Alternatively: Coproporphyrinogen III + 2 S-Adenosyl-L-methionine <=> Protoporphyrinogen IX + 2 CO2 + 2 L-Methionine + 2 5'-Deoxyadenosine (R06895, EC 1.3.98.3). Catalysed by oxygen-independent coproporphyrinogen III oxidase: hemN (LV716_04490).
9. Protoporphyrinogen IX => Protoporphyrin. Protoporphyrinogen IX + 3 Acceptor <=> Protoporphyrin + 3 Reduced acceptor (R12605, EC 1.3.99.-). Catalysed by protoporphyrinogen IX oxidase: LV716_06745.
10. Protoporphyrin => Heme. Protoporphyrin + Fe2+ <=> Heme + 2 H+ (R00310, EC 4.98.1.1). Catalysed by protoporphyrin/coproporphyrin ferrochelatase: hemH (LV716_06815).

[Siroheme biosynthesis, glutamyl-tRNA => siroheme (module M00846, partly present)]
1. L-Glutamyl-tRNA(Glu) => (S)-4-Amino-5-oxopentanoate. Reaction R04109 (hemA), as in step 2 of module M00121.
2. (S)-4-Amino-5-oxopentanoate => 5-Aminolevulinate. Reaction R02272 (hemL), as in step 3 of module M00121.
3. 5-Aminolevulinate => Porphobilinogen. Reaction R00036 (hemB), as in step 4 of module M00121.
4. Porphobilinogen => Hydroxymethylbilane. Reaction R00084 (hemC), as in step 5 of module M00121.
5. Hydroxymethylbilane => Uroporphyrinogen III. Reaction R03165 (LV716_06845, LV716_09870), as in step 6 of module M00121.
6. Uroporphyrinogen III => Precorrin 2. 2 S-Adenosyl-L-methionine + Uroporphyrinogen III <=> 2 S-Adenosyl-L-homocysteine + Precorrin 2 (R03194, EC 2.1.1.107). Catalysed by uroporphyrin-III C-methyltransferase: cobA (LV716_03460), cobA (LV716_08385).
7. Precorrin 2 => Sirohydrochlorin. Precorrin 2 + NAD+ <=> Sirohydrochlorin + NADH + H+ (R03947, EC 1.3.1.76). Catalysed by precorrin-2 dehydrogenase: LV716_05390.
8. Sirohydrochlorin => Siroheme. Reaction R02864. No gene is listed for this step.

[Further reactions]
  Cob(II)yrinate a,c diamide => Adenosyl cobyrinate a,c diamide. 2 ATP + 2 Cob(II)yrinate a,c diamide + [Reduced NADPH---hemoprotein reductase] <=> 2 Triphosphate + 2 Adenosyl cobyrinate a,c diamide + [Oxidized NADPH---hemoprotein reductase] (R12184, EC 2.5.1.17). Catalysed by cob(I)alamin adenosyltransferase: LV716_13295.
  Coproporphyrin III => Fe-coproporphyrin III. Fe-coproporphyrin III + 2 H+ <=> Coproporphyrin III + Fe2+ (R11329, EC 4.99.1.9). Catalysed by protoporphyrin/coproporphyrin ferrochelatase: hemH.
  Cob(I)yrinate a,c diamide => Adenosyl cobyrinate a,c diamide. Cob(I)yrinate a,c diamide + ATP <=> Adenosyl cobyrinate a,c diamide + Triphosphate (R05220, EC 2.5.1.17). Catalysed by cob(I)alamin adenosyltransferase: LV716_13295.
  Protoporphyrin => Magnesium protoporphyrin. ATP + Protoporphyrin + Magnesium cation + H2O <=> ADP + Orthophosphate + Magnesium protoporphyrin + 2 H+ (R03877, EC 6.6.1.1). Catalysed by magnesium chelatase subunit I: LV716_16825.
  Bilirubin beta-diglucuronide => D-Urobilinogen. Bilirubin beta-diglucuronide + 2 H2O + 3 Reduced acceptor <=> D-Urobilinogen + 2 D-Glucuronate + 3 Acceptor (R04979, EC 3.2.1.31). Catalysed by beta-glucuronidase: LV716_01630.
  Heme => Heme O. Heme + H2O + trans,trans-Farnesyl diphosphate <=> Heme O + Diphosphate (R07411, EC 2.5.1.141). Catalysed by heme o synthase: cyoE (LV716_04025).
  Heme O => Heme A. Heme O + H2O + 2 Acceptor <=> Heme A + 2 Reduced acceptor (R07412, EC 1.17.99.9). Catalysed by heme a synthase: LV716_13110.
  Cob(I)alamin => Cobamide coenzyme. ATP + Cob(I)alamin <=> Triphosphate + Cobamide coenzyme (R01492, EC 2.5.1.17). Catalysed by cob(I)alamin adenosyltransferase: LV716_13295.
  Cobinamide => Adenosyl cobinamide. ATP + Cobinamide <=> Triphosphate + Adenosyl cobinamide (R07268, EC 2.5.1.17). Catalysed by cob(I)alamin adenosyltransferase: LV716_13295.
